TCA cycle in Helicobacter canadensis MIT 98 5491
Subsystem of EMBL GEMs Helicobacter canadensis MIT 98 5491, a genome-scale metabolic model of Helicobacter canadensis MIT 98 5491. It holds 4 reactions and 10 genes.
The model file names no subsystems; reactions are grouped by the subsystem or pathway that their identifiers have in BiGG, VMH, KEGG or MetaCyc, so a group may be only a fragment of its pathway.

reaction | equation | compartment | EC | gene rule | PMID
2-oxoglutarate synthase (rev) | 2-Oxoglutarate + CoA + H+ + Oxidized ferredoxin → CO2 + Succinyl-CoA + Reduced ferredoxin | cytosol | 1.2.7.3 | WP_006655692.1 and WP_006655693.1 and WP_006655694.1 and WP_006655695.1 | -
Pyruvate carboxylase | ATP + Bicarbonate + Pyruvate → ADP + H+ + Oxaloacetate + Phosphate | cytosol | 6.4.1.1 | WP_006655849.1 or (WP_006655738.1 and WP_006655849.1) | -
FRD5 | Fumarate + Menaquinol 6 → Succinate + Menaquinone 6 | cytosol | 1.3.99.1 | WP_006656543.1 and WP_006656544.1 and WP_006656986.1 | -
MDH4 | L-Malate + Menaquinone 6 → Oxaloacetate + Menaquinol 6 | cytosol | 1.1.99.16 | WP_006655780.1 | -

Genes: WP_006656543.1, WP_006656544.1, WP_006656986.1, WP_006655780.1, WP_006655692.1, WP_006655693.1, WP_006655694.1, WP_006655695.1, WP_006655849.1, WP_006655738.1